Glutathione metabolism in Mycobacterium szulgai
Subsystem of 1787.14 (emmamglass/ProbioticsAndWomensHealth), a genome-scale metabolic model of Mycobacterium szulgai. It holds 13 reactions and 20 genes.
The model file names no subsystems; reactions are grouped by the subsystem or pathway that their identifiers have in BiGG, VMH, KEGG or MetaCyc, so a group may be only a fragment of its pathway.
Gene identifiers with a prefix, such as amd:AMED_0106, appear to be sequence matches in KEGG and can belong to other species.

1. (5-Glutamyl)-peptide:amino-acid 5-glutamyltransferase (rxn11997_c), EC 2.3.2.2
   R-S-Glutathione + H2O <=> R-S-Cysteinylglycine + L-Glutamate  (cytosol)
   Genes: amd:AMED_0106 or mshg:MSG_04423

2. Glutathione Gamma-Glutamylaminopeptidase (rxn33431_c), EC 2.3.2.2, 3.4.19.13
   H2O + GSH <=> L-Glutamate + Cys-Gly  (cytosol)
   Genes: amd:AMED_0106 or mshg:MSG_04423

3. Gamma-Glutamylcysteine Synthetase (rxn27893_c), EC 6.3.2.2
   ATP + L-Glutamate + L-Cysteine => ADP + Phosphate + H+ + gamma-Glutamylcysteine  (cytosol)
   Genes: fal:FRAAL4489 or afs:AFR_33185 or req:REQ_04660 or mcx:BN42_90220 or mtc:MT0448 or mia:OCU_33470 or pfla:Pflav_054300

4. (5-L-Glutamyl)-L-amino-acid 5-glutamyltransferase (cyclizing) (rxn01981_c), EC 2.3.2.4
   gamma-Glutamylcysteine => 5-Oxoproline + L-Cysteine  (cytosol)
   Genes: bct:GEM_5817 or tsn:W908_04880

5. L-cysteinylglycine dipeptidase (rxn32991_c), EC 3.4.11.1, 3.4.11.2, 3.4.11.23
   Cys-Gly + H2O <=> Glycine + L-Cysteine  (cytosol)
   Genes: mpa:MAP_2287 or thef:E1B22_09010 or mkn:MKAN_02980 or mxa:MXAN_0644

6. Cytosol Aminopeptidase (rxn31689_c), EC 3.4.11.1, 3.4.11.2, 3.4.11.23
   R-S-Cysteinylglycine + H2O <=> R-S-Alanine + Glycine  (cytosol)
   Genes: mpa:MAP_2287 or thef:E1B22_09010 or mkn:MKAN_02980 or mxa:MXAN_0644

7. (5-L-Glutamyl)-L-amino-acid 5-glutamyltransferase (cyclizing) (rxn06472_c), EC 2.3.2.4
   (5-L-Glutamyl)-L-amino acid <=> L-Amino acid + 5-Oxoproline  (cytosol)
   Genes: bct:GEM_5817 or tsn:W908_04880

8. Glutathione:L-Amino-Acid 5-Glutamyltransferase (rxn05952_c), EC 2.3.2.2
   GSH + L-Amino acid <=> (5-L-Glutamyl)-L-amino acid + Cys-Gly  (cytosol)
   Genes: amd:AMED_0106 or mshg:MSG_04423

9. Isocitrate Dehydrogenase (Nadp+) (rxn33806_c), EC 1.1.1.42
   NADP + Isocitrate => NADPH + CO2 + 2-Oxoglutarate  (cytosol)
   Genes: mmae:MMARE11_11460 or mkn:MKAN_15310

10. Glutathione Reductase (Nadph) (rxn32133_c), EC 1.6.4.2, 1.8.1.7
   Oxidized glutathione + NADPH + H+ <=> NADP + 2 GSH  (cytosol)
   Genes: mzh:Mzhil_1631

11. gamma-L-Glutamyl-L-cysteinyl-glycine:spermidine ligase (ADP-forming) (rxn01403_c), EC 6.3.1.8, 6.3.1.9
   ATP + GSH + Spermidine => Glutathionylspermidine + ADP + Phosphate + H+  (cytosol)
   Genes: aaz:ADJ80_02690

12. gamma-L-Glutamyl-L-cysteinyl-glycine:spermidine amidase (rxn01404_c), EC 3.5.1.-, 3.5.1.78
   H2O + Glutathionylspermidine <=> GSH + Spermidine  (cytosol)
   Genes: aaz:ADJ80_02690

13. S-adenosylmethioninamine:cadaverine 3-aminopropyltransferase (rxn12049_c), EC 2.5.1.16
   Cadaverine + S-Adenosylmethioninamine <=> Aminopropylcadaverine + H+ + 5-Methylthioadenosine  (cytosol)
   Genes: mshg:MSG_01945